Model Exported from COBRA Toolbox (emilpaulitz/PCM): Strigol biosynthesis
Organism: an organism or community that the file does not name
8 reactions and 4 genes.

1. beta-carotene 9-cis-all-trans isomerase, EC 5.2.1.14
   beta-Carotene <=> 9-cis-beta-Carotene  (chloroplast)
   Genes: At1g03055
   Rhea 34455, 34456; KEGG R10282; MetaNetX MNXR113639

2. 9-cis-beta-carotene:O2 oxidoreductase (9',10'-cleaving), EC 1.13.11.68
   O2, oxygen + 9-cis-beta-Carotene <=> 9-cis-10'-Apo-beta-carotenal + beta-Ionone  (chloroplast)
   Genes: At2g44990
   Rhea 34399, 34400; KEGG R10557; MetaNetX MNXR113887

3. 9-cis-10'-apo-beta-carotenal:O2 oxidoreductase (14,15-cleaving, carlactone-forming), EC 1.13.11.69
   2 O2, oxygen + 9-cis-10'-Apo-beta-carotenal <=> Carlactone + (2E,4E,6E)-7-Hydroxy-4-methylhepta-2,4,6-trienal  (chloroplast)
   Genes: At4g32810
   Rhea 34403, 34404; KEGG R10558; MetaNetX MNXR196378

4. R13560, EC 1.14.-.-
   3 O2, oxygen + 2 Carlactone <=> 2 H2O, water + 2 (11R)-Carlactonoic acid  (chloroplast)
   Genes: At2g26170
   KEGG R13560
   Note: Modified to account for stoichiometry; Mechanism unknown

5. R13563, EC 5.2.1.14
   O2, oxygen + 2 (11R)-Carlactonoic acid <=> 2 H2O, water + 2 5-Deoxystrigol  (chloroplast)
   Genes: At1g03055
   KEGG R13563
   Note: Modified to account for stoichiometry; Mechanism unknown

6. R08990, EC 1.14.13.-
   O2, oxygen + 2 5-Deoxystrigol <=> 2 Strigol  (chloroplast)
   Genes: At1g03055
   KEGG R08990; MetaNetX MNXR112476
   Note: Modified to account for stoichiometry; Mechanism unknown

7. Strigol transporter
   Strigol [chloroplast] => Strigol [cytosol]

Boundary reactions, chloroplast, leaves the system: (2E,4E,6E)-7-Hydroxy-4-methylhepta-2,4,6-trienal.